One carbon pool by folate in Chlamydomonas reinhardtii
Subsystem of C_reinhardtii_iCre1355_auto (ankueken/concordant_complexes), a genome-scale metabolic model of Chlamydomonas reinhardtii. It holds 17 reactions and 13 genes.

1. 5,10-Methylenetetrahydrofolate:dUMP C-methyltransferase
   dUMP + 5,10-Methylenetetrahydrofolate ⇌ 7,8-Dihydrofolate + dTMP  (cytosol)
   Genes: Cre17.g715900.t1.2

2. Dihydrofolate reductase (NAD+), EC 1.5.1.3
   7,8-Dihydrofolate + H+ + Nicotinamide adenine dinucleotide - reduced → Nicotinamide adenine dinucleotide + 5,6,7,8-Tetrahydrofolate  (cytosol)
   Genes: Cre17.g715900.t1.2

3. Dihydrofolate reductase (NADP+)
   7,8-Dihydrofolate + H+ + Nicotinamide adenine dinucleotide phosphate - reduced → Nicotinamide adenine dinucleotide phosphate + 5,6,7,8-Tetrahydrofolate  (cytosol)
   Genes: Cre17.g715900.t1.2

4. 5,10-methylenetetrahydrofolate:NADP+ oxidoreductase
   H+ + 5,10-Methylenetetrahydrofolate + Nicotinamide adenine dinucleotide phosphate ⇌ 5,10-Methenyltetrahydrofolate + Nicotinamide adenine dinucleotide phosphate - reduced  (cytosol)
   Genes: Cre17.g698450.t1.2

5. 5-Formiminotetrahydrofolate ammonia-lyase (cyclizing), EC 4.3.1.4
   5,10-Methenyltetrahydrofolate + Ammonium → 5-Formiminotetrahydrofolate + 3 H+  (cytosol)
   Genes: Cre06.g267000.t1.1

6. Folate reductase, EC 1.5.1.3
   Folate + H+ + Nicotinamide adenine dinucleotide phosphate - reduced → 7,8-Dihydrofolate + Nicotinamide adenine dinucleotide phosphate  (cytosol)
   Genes: Cre17.g715900.t1.2

7. 5-Formyltetrahydrofolate cyclo-ligase (ADP-forming), EC 6.3.3.2
   5-Formyltetrahydrofolate + ATP + H+ → ADP + 5,10-Methenyltetrahydrofolate + Phosphate  (mitochondria)
   Genes: Cre09.g403293.t1.1

8. 10-formyltetrahydrofolate:NADP+ oxidoreductase
   10-Formyltetrahydrofolate + H2O + Nicotinamide adenine dinucleotide phosphate → CO2 + H+ + Nicotinamide adenine dinucleotide phosphate - reduced + 5,6,7,8-Tetrahydrofolate  (cytosol)
   Genes: Cre12.g500150.t1.1

9. 5,10-Methenyltetrahydrofolate aminomethyltransferase, EC 2.1.2.10
   5-Formyltetrahydrofolate + 2 H+ → H2O + 5,10-Methenyltetrahydrofolate  (mitochondria)
   Genes: Cre10.g459000.t1.1 and (Cre12.g552850.t1.1 or Cre03.g193750.t1.1)

10. 10-Formyltetrahydrofolate:5'-phosphoribosylglycinamide formyltransferase, chloroplast, EC 2.1.2.2
   10-Formyltetrahydrofolate + N1-(5-Phospho-D-ribosyl)glycinamide ⇌ N2-Formyl-N1-(5-phospho-D-ribosyl)glycinamide + H+ + 5,6,7,8-Tetrahydrofolate  (chloroplast)
   Genes: Cre12.g550700.t1.2 or Cre18.g749497.t1.1

11. N2-Formyl-N1-(5-phospho-D-ribosyl)glycinamide formyltransferase, chloroplast, EC 2.1.2.2
   N2-Formyl-N1-(5-phospho-D-ribosyl)glycinamide + 3 H+ + 5,6,7,8-Tetrahydrofolate → N1-(5-Phospho-D-ribosyl)glycinamide + H2O + 5,10-Methenyltetrahydrofolate  (chloroplast)
   Genes: Cre12.g550700.t1.2 or Cre18.g749497.t1.1

12. 10-Formyltetrahydrofolate:5'-phosphoribosylglycinamide formyltransferase, mitochondria, EC 2.1.2.2
   10-Formyltetrahydrofolate + N1-(5-Phospho-D-ribosyl)glycinamide ⇌ N2-Formyl-N1-(5-phospho-D-ribosyl)glycinamide + H+ + 5,6,7,8-Tetrahydrofolate  (mitochondria)
   Genes: Cre12.g550700.t1.2 or Cre07.g318750.t1.2

13. N2-Formyl-N1-(5-phospho-D-ribosyl)glycinamide formyltransferase, mitochondria, EC 2.1.2.2
   N2-Formyl-N1-(5-phospho-D-ribosyl)glycinamide + 3 H+ + 5,6,7,8-Tetrahydrofolate → N1-(5-Phospho-D-ribosyl)glycinamide + H2O + 5,10-Methenyltetrahydrofolate  (mitochondria)
   Genes: Cre12.g550700.t1.2 or Cre07.g318750.t1.2

14. 5-Methyltetrahydrofolate:L-homocysteine S-methyltransferase, EC 2.1.1.13
   5-Methyltetrahydrofolate + L-Homocysteine ⇌ L-Methionine + 5,6,7,8-Tetrahydrofolate  (mitochondria)
   Genes: Cre06.g250902.t1.1

15. 5,10-Methenyltetrahydrofolate aminomethyltransferase (ammonia-forming), EC 2.1.2.10
   S-Aminomethyldihydrolipoylprotein + H+ + 5,6,7,8-Tetrahydrofolate ⇌ Dihydrolipolprotein + 5,10-Methylenetetrahydrofolate + Ammonium  (mitochondria)
   Genes: Cre10.g459000.t1.1 and (Cre12.g552850.t1.1 or Cre03.g193750.t1.1)

16. 5-methyltetrahydrofolate:NAD+ oxidoreductase, EC 1.5.1.20
   H+ + 5,10-Methylenetetrahydrofolate + Nicotinamide adenine dinucleotide - reduced → 5-Methyltetrahydrofolate + Nicotinamide adenine dinucleotide  (mitochondria)
   Genes: Cre10.g433600.t1.2

17. 5-methyltetrahydrofolate:NADP+ oxidoreductase, EC 1.5.1.20
   H+ + 5,10-Methylenetetrahydrofolate + Nicotinamide adenine dinucleotide phosphate - reduced → 5-Methyltetrahydrofolate + Nicotinamide adenine dinucleotide phosphate  (mitochondria)
   Genes: Cre10.g433600.t1.2

Genes: Cre12.g550700.t1.2, Cre18.g749497.t1.1, Cre07.g318750.t1.2, Cre17.g715900.t1.2, Cre06.g250902.t1.1, Cre10.g459000.t1.1, Cre12.g552850.t1.1, Cre03.g193750.t1.1, Cre17.g698450.t1.2, Cre06.g267000.t1.1, Cre09.g403293.t1.1, Cre12.g500150.t1.1, Cre10.g433600.t1.2